Cardiolipin Biosynthesis CL(22:5(4Z,7Z,10Z,13Z,16Z)/16:0/14:0/16:0) (SMP0313254)

Organism: Mus musculus
Category: Metabolite Pathway / Metabolic

Summary
Cardiolipin (CL) is an important component of the inner mitochondrial membrane where it constitutes about 20% of the total lipid composition. It is essential for the optimal function of numerous enzymes that are involved in mitochondrial energy metabolism (Wikipedia). Cardiolipin biosynthesis occurs mainly in the mitochondria, but there also exists an alternative synthesis route for CDP-diacylglycerol that takes place in the endoplasmic reticulum. This second route may supplement this pathway. All membrane-localized enzymes are coloured dark green in the image. First, dihydroxyacetone phosphate (or glycerone phosphate) from glycolysis is used by the cytosolic enzyme glycerol-3-phosphate dehydrogenase [NAD(+)] to synthesize sn-glycerol 3-phosphate. Second, the mitochondrial outer membrane enzyme glycerol-3-phosphate acyltransferase esterifies an acyl-group to the sn-1 position of sn-glycerol 3-phosphate to form 1-acyl-sn-glycerol 3-phosphate (lysophosphatidic acid or LPA). Third, the enzyme 1-acyl-sn-glycerol-3-phosphate acyltransferase converts LPA into phosphatidic acid (PA or 1,2-diacyl-sn-glycerol 3-phosphate) by esterifying an acyl-group to the sn-2 position of the glycerol backbone. PA is then transferred to the inner mitochondrial membrane to continue cardiolipin synthesis. Fourth, magnesium-dependent phosphatidate cytidylyltransferase catalyzes the conversion of PA into CDP-diacylglycerol. Fifth, CDP-diacylglycerol--glycerol-3-phosphate 3-phosphatidyltransferase synthesizes phosphatidylglycerophosphate (PGP). Sixth, phosphatidylglycerophosphatase and protein-tyrosine phosphatase dephosphorylates PGP to form phosphatidylglycerol (PG). Last, cardiolipin synthase catalyzes the synthesis of cardiolipin by transferring a phosphatidyl group from a second CDP-diacylglycerol to PG. It requires a divalent metal cation cofactor.

References
PMID 3027100, PMID 3755721, PMID 3015943, PMID 1721057, PMID 16682971, PMID 16141072